Generated by homology with MetaCyc database (JunGeng/Microbiota-D3): pyruvate fermentation to butanol I
Organism: Ruminococcus sp. 5
4 reactions and 4 genes.

1. butanol dehydrogenase;butyraldehyde reductase (RXN-161)
   butan-1-ol + NAD+ <-> butan-1-al + NADH + H+  (system)
   Genes: WP_008705680.1 or WP_008706254.1
   Rhea 33199; KEGG R03544

2. butanal reductase;butanal reducatase;butanol dehydrogenase (ENZRXN-201-RXN), EC 1.1.1.2
   butan-1-ol + NADP+ <-> butan-1-al + NADPH + H+  (system)
   Genes: WP_008705567.1
   KEGG R03545

3. butanal dehydrogenase (BUTANAL-DEHYDROGENASE-RXN), EC 1.2.1.57
   butan-1-al + coenzyme A + NAD(P)+ <-> butanoyl-CoA + NADH-P-OR-NOP + H+  (system)
   Genes: WP_008706254.1
   Rhea 22975, 22971; KEGG R01173

4. pyruvate synthase;pyruvate:ferredoxin oxidoreductase;pyruvate ferredoxin oxidoreductase;pyruvate-ferredoxin oxidoreductase (PYRUFLAVREDUCT-RXN), EC 1.2.7.1
   coenzyme A + 2 Oxidized-ferredoxins + pyruvate <-> acetyl-CoA + CO2 + H+ + 2 Reduced-ferredoxins  (system)
   Genes: WP_008703294.1
   Rhea 12768; KEGG R01196